Pathway: Metabolic pathways - Listeria monocytogenes SLCC2540 (serotype 3b) (part 2 of 6)
KEGG pathway lmot01100
Organism: Listeria monocytogenes SLCC2540 (serotype 3b) (Prokaryotes > Bacteria > Bacilli > Listeria)
Genes are placed on KEGG's reference pathway by orthology. The organism may not use every step.

Methionine biosynthesis, aspartate => homoserine => methionine (module M00017, complete in this genome)
Step 5: O-Succinyl-L-homoserine <=> L-Cystathionine. O-Succinyl-L-homoserine + L-Cysteine <=> L-Cystathionine + Succinate (R03260, EC 2.5.1.48). Catalysed by cystathionine gamma-synthase: metC-2 (LMOSLCC2540_1763).
Step 6: From the product of step 3: L-Homoserine <=> O-Phospho-L-homoserine. ATP + L-Homoserine <=> ADP + O-Phospho-L-homoserine (R01771, EC 2.7.1.39). Catalysed by homoserine kinase: thrB (LMOSLCC2540_2578).
Step 7: O-Phospho-L-homoserine <=> L-Cystathionine. Reaction R13363. No gene is listed for this step.
Step 8: L-Cystathionine <=> L-Homocysteine. L-Cystathionine + H2O <=> L-Homocysteine + Ammonia + Pyruvate (R01286, EC 4.4.1.13). Catalysed by cysteine-S-conjugate beta-lyase: metC-1 (LMOSLCC2540_1762); cysteine-S-conjugate beta-lyase: LMOSLCC2540_2405.
Step 9: L-Homocysteine <=> L-Methionine. 5-Methyltetrahydrofolate + L-Homocysteine <=> Tetrahydrofolate + L-Methionine (R00946, EC 2.1.1.13). Catalysed by methionine synthase / methylenetetrahydrofolate reductase (NADH): LMOSLCC2540_1761. Alternatively: 5-Methyltetrahydropteroyltri-L-glutamate + L-Homocysteine <=> Tetrahydropteroyltri-L-glutamate + L-Methionine (R04405, EC 2.1.1.14). Catalysed by 5-methyltetrahydropteroyltriglutamate--homocysteine methyltransferase: metE (LMOSLCC2540_1764).

Menaquinone biosynthesis, chorismate (+ polyprenyl-PP) => menaquinol (module M00116, complete in this genome)
Step 1: Chorismate <=> Isochorismate (R01717, EC 5.4.4.2). Catalysed by menaquinone-specific isochorismate synthase: menF (LMOSLCC2540_1759).
Step 2: Isochorismate <=> 2-Succinyl-5-enolpyruvyl-6-hydroxy-3-cyclohexene-1-carboxylate. Isochorismate + 2-Oxoglutarate <=> 2-Succinyl-5-enolpyruvyl-6-hydroxy-3-cyclohexene-1-carboxylate + CO2 (R08165, EC 2.2.1.9). Catalysed by 2-succinyl-5-enolpyruvyl-6-hydroxy-3-cyclohexene-1-carboxylate synthase: menD (LMOSLCC2540_1758).
Step 3: 2-Succinyl-5-enolpyruvyl-6-hydroxy-3-cyclohexene-1-carboxylate <=> (1R,6R)-6-Hydroxy-2-succinylcyclohexa-2,4-diene-1-carboxylate. 2-Succinyl-5-enolpyruvyl-6-hydroxy-3-cyclohexene-1-carboxylate <=> (1R,6R)-6-Hydroxy-2-succinylcyclohexa-2,4-diene-1-carboxylate + Pyruvate (R08166, EC 4.2.99.20). Catalysed by 2-succinyl-6-hydroxy-2,4-cyclohexadiene-1-carboxylate synthase: LMOSLCC2540_1757.
Step 4: (1R,6R)-6-Hydroxy-2-succinylcyclohexa-2,4-diene-1-carboxylate <=> 2-Succinylbenzoate. 2-Succinylbenzoate + H2O <=> (1R,6R)-6-Hydroxy-2-succinylcyclohexa-2,4-diene-1-carboxylate (R04031, EC 4.2.1.113). Catalysed by o-succinylbenzoate synthase: menC (LMOSLCC2540_2553).
Step 5: 2-Succinylbenzoate <=> 2-Succinylbenzoyl-CoA. ATP + 2-Succinylbenzoate + CoA <=> AMP + Diphosphate + 2-Succinylbenzoyl-CoA (R04030, EC 6.2.1.26). Catalysed by o-succinylbenzoate---CoA ligase: menE (LMOSLCC2540_1755).
Step 6: 2-Succinylbenzoyl-CoA <=> 1,4-Dihydroxy-2-naphthoyl-CoA. 2-Succinylbenzoyl-CoA <=> 1,4-Dihydroxy-2-naphthoyl-CoA + H2O (R07263, EC 4.1.3.36). Catalysed by naphthoate synthase: menB (LMOSLCC2540_1756).
Step 7: 1,4-Dihydroxy-2-naphthoyl-CoA <=> 1,4-Dihydroxy-2-naphthoate. 1,4-Dihydroxy-2-naphthoyl-CoA + H2O <=> 1,4-Dihydroxy-2-naphthoate + CoA (R07262, EC 3.1.2.28). Catalysed by 1,4-dihydroxy-2-naphthoyl-CoA hydrolase: LMOSLCC2540_2420.
Step 8: 1,4-Dihydroxy-2-naphthoate + all-trans-Polyprenyl diphosphate <=> Demethylmenaquinol. all-trans-Polyprenyl diphosphate + 1,4-Dihydroxy-2-naphthoate <=> Demethylmenaquinol + Diphosphate + CO2 (R10757, EC 2.5.1.74). Catalysed by 1,4-dihydroxy-2-naphthoate polyprenyltransferase: menA (LMOSLCC2540_1760).
Step 9: Demethylmenaquinol <=> Menaquinol. Demethylmenaquinol + S-Adenosyl-L-methionine <=> Menaquinol + S-Adenosyl-L-homocysteine (R09736, EC 2.1.1.163). Catalysed by demethylmenaquinone methyltransferase / 2-methoxy-6-polyprenyl-1,4-benzoquinol methylase: menH (LMOSLCC2540_2012).

C5 isoprenoid biosynthesis, non-mevalonate pathway (module M00096, complete in this genome)
Step 1: D-Glyceraldehyde 3-phosphate + Pyruvate <=> 1-Deoxy-D-xylulose 5-phosphate. Pyruvate + D-Glyceraldehyde 3-phosphate <=> 1-Deoxy-D-xylulose 5-phosphate + CO2 (R05636, EC 2.2.1.7). Catalysed by 1-deoxy-D-xylulose-5-phosphate synthase: dxs (LMOSLCC2540_1415).
Step 2: 1-Deoxy-D-xylulose 5-phosphate <=> 2-C-Methyl-D-erythritol 4-phosphate. 2-C-Methyl-D-erythritol 4-phosphate + NADP+ <=> 1-Deoxy-D-xylulose 5-phosphate + NADPH + H+ (R05688, EC 1.1.1.267). Catalysed by 1-deoxy-D-xylulose-5-phosphate reductoisomerase: dxr (LMOSLCC2540_1367).
Step 3: 2-C-Methyl-D-erythritol 4-phosphate <=> 4-(Cytidine 5'-diphospho)-2-C-methyl-D-erythritol. 2-C-Methyl-D-erythritol 4-phosphate + CTP <=> 4-(Cytidine 5'-diphospho)-2-C-methyl-D-erythritol + Diphosphate (R05633, EC 2.7.7.60). Catalysed by 2-C-methyl-D-erythritol 4-phosphate cytidylyltransferase: ispD (LMOSLCC2540_0241).
Step 4: 4-(Cytidine 5'-diphospho)-2-C-methyl-D-erythritol <=> 2-Phospho-4-(cytidine 5'-diphospho)-2-C-methyl-D-erythritol. 4-(Cytidine 5'-diphospho)-2-C-methyl-D-erythritol + ATP <=> 2-Phospho-4-(cytidine 5'-diphospho)-2-C-methyl-D-erythritol + ADP (R05634, EC 2.7.1.148). Catalysed by 4-diphosphocytidyl-2-C-methyl-D-erythritol kinase: ispE (LMOSLCC2540_0193).
Step 5: 2-Phospho-4-(cytidine 5'-diphospho)-2-C-methyl-D-erythritol <=> 2-C-Methyl-D-erythritol 2,4-cyclodiphosphate. 2-Phospho-4-(cytidine 5'-diphospho)-2-C-methyl-D-erythritol <=> 2-C-Methyl-D-erythritol 2,4-cyclodiphosphate + CMP (R05637, EC 4.6.1.12). Catalysed by 2-C-methyl-D-erythritol 2,4-cyclodiphosphate synthase: ispF (LMOSLCC2540_0242).
Step 6: 2-C-Methyl-D-erythritol 2,4-cyclodiphosphate <=> 1-Hydroxy-2-methyl-2-butenyl 4-diphosphate. 2-C-Methyl-D-erythritol 2,4-cyclodiphosphate + 2 Reduced ferredoxin <=> 1-Hydroxy-2-methyl-2-butenyl 4-diphosphate + H2O + 2 Oxidized ferredoxin (R08689, EC 1.17.7.1). Catalysed by (E)-4-hydroxy-3-methylbut-2-enyl-diphosphate synthase: ispG (LMOSLCC2540_1520). Alternatively: 1-Hydroxy-2-methyl-2-butenyl 4-diphosphate + H2O + Oxidized flavodoxin <=> 2-C-Methyl-D-erythritol 2,4-cyclodiphosphate + Reduced flavodoxin (R10859, EC 1.17.7.3). Catalysed by (E)-4-hydroxy-3-methylbut-2-enyl-diphosphate synthase: ispG.
Step 7: 1-Hydroxy-2-methyl-2-butenyl 4-diphosphate <=> Isopentenyl diphosphate. 1-Hydroxy-2-methyl-2-butenyl 4-diphosphate + 2 Reduced ferredoxin + 2 H+ <=> Isopentenyl diphosphate + 2 Oxidized ferredoxin + H2O (R05884, EC 1.17.7.4). Catalysed by 4-hydroxy-3-methylbut-2-en-1-yl diphosphate reductase: ispH (LMOSLCC2540_1530).
Step 8: Isopentenyl diphosphate <=> Dimethylallyl diphosphate (R01123, EC 5.3.3.2). Catalysed by isopentenyl-diphosphate Delta-isomerase: fni (LMOSLCC2540_1434).

Heme biosynthesis, bacteria, glutamyl-tRNA => coproporphyrin III => heme (module M00926, complete in this genome)
Step 1: L-Glutamyl-tRNA(Glu) <=> (S)-4-Amino-5-oxopentanoate. L-Glutamyl-tRNA(Glu) + NADPH + H+ <=> (S)-4-Amino-5-oxopentanoate + tRNA(Glu) + NADP+ (R04109, EC 1.2.1.70). Catalysed by glutamyl-tRNA reductase: hemA (LMOSLCC2540_1637).
Step 2: (S)-4-Amino-5-oxopentanoate <=> 5-Aminolevulinate. 5-Aminolevulinate <=> (S)-4-Amino-5-oxopentanoate (R02272, EC 5.4.3.8). Catalysed by glutamate-1-semialdehyde 2,1-aminomutase: hemL (LMOSLCC2540_1633), gsaB (LMOSLCC2540_1768).
Step 3: 5-Aminolevulinate <=> Porphobilinogen. 2 5-Aminolevulinate <=> Porphobilinogen + 2 H2O (R00036, EC 4.2.1.24). Catalysed by porphobilinogen synthase: hemB (LMOSLCC2540_1634).
Step 4: Porphobilinogen <=> Hydroxymethylbilane. 4 Porphobilinogen + H2O <=> Hydroxymethylbilane + 4 Ammonia (R00084, EC 2.5.1.61). Catalysed by hydroxymethylbilane synthase: hemC (LMOSLCC2540_1636).
Step 5: Hydroxymethylbilane <=> Uroporphyrinogen III. Hydroxymethylbilane <=> Uroporphyrinogen III + H2O (R03165, EC 4.2.1.75). Catalysed by uroporphyrinogen-III synthase: hemD (LMOSLCC2540_1635); uroporphyrinogen III methyltransferase / synthase: cobA.
Step 6: Uroporphyrinogen III <=> Coproporphyrinogen III. Uroporphyrinogen III <=> Coproporphyrinogen III + 4 CO2 (R03197, EC 4.1.1.37). Catalysed by uroporphyrinogen decarboxylase: hemE (LMOSLCC2540_2311).
Step 7: Coproporphyrinogen III <=> Coproporphyrin III. Coproporphyrinogen III + 3 Oxygen <=> Coproporphyrin III + 3 Hydrogen peroxide (R04178, EC 1.3.3.15). Catalysed by protoporphyrinogen/coproporphyrinogen III oxidase: hemG (LMOSLCC2540_0882).
Step 8: Coproporphyrin III <=> Fe-coproporphyrin III. Fe-coproporphyrin III + 2 H+ <=> Coproporphyrin III + Fe2+ (R11329, EC 4.99.1.9). Catalysed by protoporphyrin/coproporphyrin ferrochelatase: hemH (LMOSLCC2540_2310).
Step 9: Fe-coproporphyrin III <=> Heme. Fe-coproporphyrin III + 2 Hydrogen peroxide <=> Heme + 2 CO2 + 4 H2O (R11522, EC 1.3.98.5). Catalysed by hydrogen peroxide-dependent heme synthase: LMOSLCC2540_2210.

Deoxyribonucleotide biosynthesis, ADP/GDP/CDP/UDP => dATP/dGTP/dCTP/dUTP (module M00053, complete in this genome)
Step 1: ADP <=> dADP. dADP + Thioredoxin disulfide + H2O <=> Thioredoxin + ADP (R02017, EC 1.17.4.1). Catalysed by ribonucleoside-diphosphate reductase alpha chain: nrdA (LMOSLCC2540_2253); ribonucleoside-diphosphate reductase beta chain: nrdB (LMOSLCC2540_2252).
Step 2: dADP <=> dATP. ATP + dADP <=> ADP + dATP (R01137, EC 2.7.4.6). Catalysed by nucleoside-diphosphate kinase: ndk (LMOSLCC2540_2010).
Step 3: New starting compound: GDP <=> dGDP. dGDP + Thioredoxin disulfide + H2O <=> GDP + Thioredoxin (R02019, EC 1.17.4.1). Catalysed by ribonucleoside-diphosphate reductase alpha chain: nrdA; ribonucleoside-diphosphate reductase beta chain: nrdB.
Step 4: dGDP <=> dGTP. ATP + dGDP <=> ADP + dGTP (R01857, EC 2.7.4.6). Catalysed by nucleoside-diphosphate kinase: ndk.
Step 5: New starting compound: CDP <=> dCDP. dCDP + Thioredoxin disulfide + H2O <=> Thioredoxin + CDP (R02024, EC 1.17.4.1). Catalysed by ribonucleoside-diphosphate reductase alpha chain: nrdA; ribonucleoside-diphosphate reductase beta chain: nrdB.
Step 6: dCDP <=> dCTP. ATP + dCDP <=> ADP + dCTP (R02326, EC 2.7.4.6). Catalysed by nucleoside-diphosphate kinase: ndk.
Step 7: New starting compound: UDP <=> dUDP. dUDP + Thioredoxin disulfide + H2O <=> Thioredoxin + UDP (R02018, EC 1.17.4.1). Catalysed by ribonucleoside-diphosphate reductase alpha chain: nrdA; ribonucleoside-diphosphate reductase beta chain: nrdB.
Step 8: dUDP <=> dUTP. ATP + dUDP <=> ADP + dUTP (R02331, EC 2.7.4.6). Catalysed by nucleoside-diphosphate kinase: ndk.

Shikimate pathway, phosphoenolpyruvate + erythrose-4P => chorismate (module M00022, complete in this genome)
Step 1: Phosphoenolpyruvate + D-Erythrose 4-phosphate <=> 2-Dehydro-3-deoxy-D-arabino-heptonate 7-phosphate. Phosphoenolpyruvate + D-Erythrose 4-phosphate + H2O <=> 2-Dehydro-3-deoxy-D-arabino-heptonate 7-phosphate + Orthophosphate (R01826, EC 2.5.1.54). Catalysed by 3-deoxy-7-phosphoheptulonate synthase / chorismate mutase: LMOSLCC2540_1679.
Step 2: 2-Dehydro-3-deoxy-D-arabino-heptonate 7-phosphate <=> 3-Dehydroquinate. 2-Dehydro-3-deoxy-D-arabino-heptonate 7-phosphate <=> 3-Dehydroquinate + Orthophosphate (R03083, EC 4.2.3.4). Catalysed by 3-dehydroquinate synthase: aroB (LMOSLCC2540_2008).
Step 3: 3-Dehydroquinate <=> 3-Dehydroshikimate. 3-Dehydroquinate <=> 3-Dehydroshikimate + H2O (R03084, EC 4.2.1.10). Catalysed by 3-dehydroquinate dehydratase I: aroD (LMOSLCC2540_0497).
Step 4: 3-Dehydroshikimate <=> Shikimate. Shikimate + NADP+ <=> 3-Dehydroshikimate + NADPH + H+ (R02413, EC 1.1.1.25). Catalysed by shikimate dehydrogenase: aroE-2 (LMOSLCC2540_1569).
Step 5: Shikimate <=> Shikimate 3-phosphate. ATP + Shikimate <=> ADP + Shikimate 3-phosphate (R02412, EC 2.7.1.71). Catalysed by shikimate kinase: aroK (LMOSLCC2540_1829).
Step 6: Shikimate 3-phosphate <=> 5-O-(1-Carboxyvinyl)-3-phosphoshikimate. Phosphoenolpyruvate + Shikimate 3-phosphate <=> Orthophosphate + 5-O-(1-Carboxyvinyl)-3-phosphoshikimate (R03460, EC 2.5.1.19). Catalysed by 3-phosphoshikimate 1-carboxyvinyltransferase: aroA (LMOSLCC2540_2004).
Step 7: 5-O-(1-Carboxyvinyl)-3-phosphoshikimate <=> Chorismate. 5-O-(1-Carboxyvinyl)-3-phosphoshikimate <=> Chorismate + Orthophosphate (R01714, EC 4.2.3.5). Catalysed by chorismate synthase: aroC (LMOSLCC2540_2009).

Citrate cycle, first carbon oxidation, oxaloacetate => 2-oxoglutarate (module M00010, complete in this genome)
Step 1: Oxaloacetate + Acetyl-CoA <=> Citrate. Citrate + CoA <=> Acetyl-CoA + H2O + Oxaloacetate (R00351, EC 2.3.3.1, 2.3.3.5). Catalysed by citrate synthase: citZ (LMOSLCC2540_1647).
Step 2: Citrate <=> Isocitrate. Citrate <=> cis-Aconitate + H2O (R01325, EC 4.2.1.3). Catalysed by aconitate hydratase: acnA (LMOSLCC2540_1721). Then: Isocitrate <=> cis-Aconitate + H2O (R01900, EC 4.2.1.3). Catalysed by aconitate hydratase: acnA. Alternatively: Citrate <=> Isocitrate (R01324, EC 4.2.1.3). Catalysed by aconitate hydratase: acnA.
Step 3: Isocitrate <=> 2-Oxoglutarate. Isocitrate + NADP+ <=> Oxalosuccinate + NADPH + H+ (R01899, EC 1.1.1.42). Catalysed by isocitrate dehydrogenase: citC (LMOSLCC2540_1646). Then: Oxalosuccinate <=> 2-Oxoglutarate + CO2 (R00268, EC 1.1.1.42). Catalysed by isocitrate dehydrogenase: citC. Alternatively: Isocitrate + NADP+ <=> 2-Oxoglutarate + CO2 + NADPH + H+ (R00267, EC 1.1.1.42). Catalysed by isocitrate dehydrogenase: citC.

UDP-MurNAc biosynthesis, Fru-6P => UDP-MurNAc (module M00995, complete in this genome)
Step 1: D-Fructose 6-phosphate <=> D-Glucosamine 6-phosphate. L-Glutamine + D-Fructose 6-phosphate <=> L-Glutamate + D-Glucosamine 6-phosphate (R00768, EC 2.6.1.16). Catalysed by glutamine---fructose-6-phosphate transaminase (isomerizing): glmS (LMOSLCC2540_0738).
Step 2: D-Glucosamine 6-phosphate <=> alpha-D-Glucosamine 1-phosphate. alpha-D-Glucosamine 1-phosphate <=> D-Glucosamine 6-phosphate (R02060, EC 5.4.2.10). Catalysed by phosphoglucosamine mutase: glmM (LMOSLCC2540_2215).
Step 3: alpha-D-Glucosamine 1-phosphate <=> N-Acetyl-alpha-D-glucosamine 1-phosphate. Acetyl-CoA + alpha-D-Glucosamine 1-phosphate <=> CoA + N-Acetyl-alpha-D-glucosamine 1-phosphate (R05332, EC 2.3.1.157). Catalysed by bifunctional UDP-N-acetylglucosamine pyrophosphorylase / glucosamine-1-phosphate N-acetyltransferase: gcaD (LMOSLCC2540_0201).
Step 4: N-Acetyl-alpha-D-glucosamine 1-phosphate <=> UDP-N-acetyl-alpha-D-glucosamine. UTP + N-Acetyl-alpha-D-glucosamine 1-phosphate <=> Diphosphate + UDP-N-acetyl-alpha-D-glucosamine (R00416, EC 2.7.7.23). Catalysed by bifunctional UDP-N-acetylglucosamine pyrophosphorylase / glucosamine-1-phosphate N-acetyltransferase: gcaD.
Step 5: UDP-N-acetyl-alpha-D-glucosamine <=> UDP-N-acetyl-3-(1-carboxyvinyl)-D-glucosamine. Phosphoenolpyruvate + UDP-N-acetyl-alpha-D-glucosamine <=> UDP-N-acetyl-3-(1-carboxyvinyl)-D-glucosamine + Orthophosphate (R00660, EC 2.5.1.7). Catalysed by UDP-N-acetylglucosamine 1-carboxyvinyltransferase: murA-1 (LMOSLCC2540_2559), murA-2 (LMOSLCC2540_2585).
Step 6: UDP-N-acetyl-3-(1-carboxyvinyl)-D-glucosamine <=> UDP-N-acetylmuramate. UDP-N-acetylmuramate + NAD+ <=> UDP-N-acetyl-3-(1-carboxyvinyl)-D-glucosamine + NADH + H+ (R03191, EC 1.3.1.98). Catalysed by UDP-N-acetylmuramate dehydrogenase: LMOSLCC2540_1498, LMOSLCC2540_1499. Alternatively: UDP-N-acetylmuramate + NADP+ <=> UDP-N-acetyl-3-(1-carboxyvinyl)-D-glucosamine + NADPH + H+ (R03192, EC 1.3.1.98). Catalysed by UDP-N-acetylmuramate dehydrogenase: LMOSLCC2540_1498, LMOSLCC2540_1499.

Tryptophan biosynthesis, chorismate => tryptophan (module M00023, complete in this genome)
Step 1: Chorismate <=> Anthranilate. Chorismate + Ammonia <=> Anthranilate + Pyruvate + H2O (R00985, EC 4.1.3.27). Catalysed by anthranilate synthase component I: trpE (LMOSLCC2540_1713); anthranilate synthase component II: trpG (LMOSLCC2540_1712). Alternatively: Chorismate + L-Glutamine <=> Anthranilate + Pyruvate + L-Glutamate (R00986, EC 4.1.3.27). Catalysed by anthranilate synthase component I: trpE; anthranilate synthase component II: trpG.
Step 2: Anthranilate <=> N-(5-Phospho-D-ribosyl)anthranilate. N-(5-Phospho-D-ribosyl)anthranilate + Diphosphate <=> Anthranilate + 5-Phospho-alpha-D-ribose 1-diphosphate (R01073, EC 2.4.2.18). Catalysed by anthranilate phosphoribosyltransferase: trpD (LMOSLCC2540_1711).
Step 3: N-(5-Phospho-D-ribosyl)anthranilate <=> 1-(2-Carboxyphenylamino)-1-deoxy-D-ribulose 5-phosphate (R03509, EC 5.3.1.24). Catalysed by phosphoribosylanthranilate isomerase: trpF (LMOSLCC2540_1709).
Step 4: 1-(2-Carboxyphenylamino)-1-deoxy-D-ribulose 5-phosphate <=> Indoleglycerol phosphate. 1-(2-Carboxyphenylamino)-1-deoxy-D-ribulose 5-phosphate <=> Indoleglycerol phosphate + CO2 + H2O (R03508, EC 4.1.1.48). Catalysed by indole-3-glycerol phosphate synthase: trpC (LMOSLCC2540_1710).
Step 5: Indoleglycerol phosphate <=> L-Tryptophan. L-Serine + Indoleglycerol phosphate <=> L-Tryptophan + D-Glyceraldehyde 3-phosphate + H2O (R02722, EC 4.2.1.20). Catalysed by tryptophan synthase alpha chain: trpA (LMOSLCC2540_1707); tryptophan synthase beta chain: trpB (LMOSLCC2540_1708).

Pyrimidine deoxyribonucleotide biosynthesis, UDP => dTTP (module M00938, complete in this genome)
Step 1: UDP <=> dUDP. Reaction R02018 (nrdA, nrdB), as in step 7 of module M00053.
Step 2: dUDP <=> dUTP. Reaction R02331 (ndk), as in step 8 of module M00053.
Step 3: dUTP <=> dUMP. dUTP + H2O <=> dUMP + Diphosphate (R02100, EC 3.6.1.23). Catalysed by dUTP diphosphatase: LMOSLCC2540_1774.
Step 4: dUMP <=> dTMP. dUMP + 5,10-Methylenetetrahydrofolate <=> Dihydrofolate + dTMP (R02101, EC 2.1.1.45). Catalysed by thymidylate synthase: thyA (LMOSLCC2540_1956).
Step 5: dTMP <=> dTDP. ATP + dTMP <=> ADP + dTDP (R02094, EC 2.7.4.9). Catalysed by dTMP kinase: tmk (LMOSLCC2540_2742).
Step 6: dTDP <=> dTTP. ATP + dTDP <=> ADP + dTTP (R02093, EC 2.7.4.6). Catalysed by nucleoside-diphosphate kinase: ndk.

Ornithine biosynthesis, glutamate => ornithine (module M00028, complete in this genome)
Step 1: L-Glutamate <=> N-Acetyl-L-glutamate. Acetyl-CoA + L-Glutamate <=> CoA + N-Acetyl-L-glutamate (R00259, EC 2.3.1.1). Catalysed by glutamate N-acetyltransferase / amino-acid N-acetyltransferase: argJ (LMOSLCC2540_1670).
Step 2: N-Acetyl-L-glutamate <=> N-Acetyl-L-glutamate 5-phosphate. ATP + N-Acetyl-L-glutamate <=> ADP + N-Acetyl-L-glutamate 5-phosphate (R02649, EC 2.7.2.8). Catalysed by acetylglutamate kinase: argB (LMOSLCC2540_1669).
Step 3: N-Acetyl-L-glutamate 5-phosphate <=> N-Acetyl-L-glutamate 5-semialdehyde. N-Acetyl-L-glutamate 5-semialdehyde + Orthophosphate + NADP+ <=> N-Acetyl-L-glutamate 5-phosphate + NADPH + H+ (R03443, EC 1.2.1.38). Catalysed by N-acetyl-gamma-glutamyl-phosphate reductase: argC (LMOSLCC2540_1671).
Step 4: N-Acetyl-L-glutamate 5-semialdehyde <=> N-Acetylornithine. N-Acetylornithine + 2-Oxoglutarate <=> N-Acetyl-L-glutamate 5-semialdehyde + L-Glutamate (R02283, EC 2.6.1.11). Catalysed by acetylornithine/N-succinyldiaminopimelate aminotransferase: argD (LMOSLCC2540_1668).
Step 5: N-Acetylornithine <=> L-Ornithine. N-Acetylornithine + L-Glutamate <=> L-Ornithine + N-Acetyl-L-glutamate (R02282, EC 2.3.1.35). Catalysed by glutamate N-acetyltransferase / amino-acid N-acetyltransferase: argJ.

Guanine ribonucleotide biosynthesis, IMP => GDP,GTP (module M00050, complete in this genome)
Step 1: IMP <=> Xanthosine 5'-phosphate. IMP + NAD+ + H2O <=> Xanthosine 5'-phosphate + NADH + H+ (R01130, EC 1.1.1.205). Catalysed by IMP dehydrogenase: LMOSLCC2540_0140, guaB (LMOSLCC2540_2811).
Step 2: Xanthosine 5'-phosphate <=> GMP. ATP + Xanthosine 5'-phosphate + Ammonia <=> AMP + Diphosphate + GMP (R01230, EC 6.3.5.2). Catalysed by GMP synthase (glutamine-hydrolysing): guaA (LMOSLCC2540_1093). Alternatively: ATP + Xanthosine 5'-phosphate + L-Glutamine + H2O <=> AMP + Diphosphate + GMP + L-Glutamate (R01231, EC 6.3.5.2). Catalysed by GMP synthase (glutamine-hydrolysing): guaA.
Step 3: GMP <=> GDP. ATP + GMP <=> ADP + GDP (R00332, EC 2.7.4.8). Catalysed by guanylate kinase: gmk (LMOSLCC2540_1909).
Step 4: GDP <=> GTP. ATP + GDP <=> ADP + GTP (R00330, EC 2.7.4.6). Catalysed by nucleoside-diphosphate kinase: ndk.

Pyrimidine ribonucleotide biosynthesis, UMP => UDP/UTP,CDP/CTP (module M00052, complete in this genome)
Step 1: UMP <=> UDP. ATP + UMP <=> ADP + UDP (R00158, EC 2.7.4.22). Catalysed by uridylate kinase: pyrH (LMOSLCC2540_1363).
Step 2: UDP <=> UTP. ATP + UDP <=> ADP + UTP (R00156, EC 2.7.4.6). Catalysed by nucleoside-diphosphate kinase: ndk.
Step 3: UTP <=> CTP. ATP + UTP + Ammonia <=> ADP + Orthophosphate + CTP (R00571, EC 6.3.4.2). Catalysed by CTP synthase: pyrG (LMOSLCC2540_2592). Alternatively: ATP + UTP + L-Glutamine + H2O <=> ADP + Orthophosphate + CTP + L-Glutamate (R00573, EC 6.3.4.2). Catalysed by CTP synthase: pyrG.
Step 4: CTP <=> CDP. ATP + CDP <=> ADP + CTP (R00570, EC 2.7.4.6). Catalysed by nucleoside-diphosphate kinase: ndk.

NAD biosynthesis, aspartate => quinolinate => NAD (module M00115, complete in this genome)
Step 1: L-Aspartate <=> Iminoaspartate. L-Aspartate + Oxygen <=> Iminoaspartate + Hydrogen peroxide (R00481, EC 1.4.3.16). Catalysed by L-aspartate oxidase: nadB (LMOSLCC2540_2097).
Step 2: Iminoaspartate <=> Quinolinate. Quinolinate + 2 H2O + Orthophosphate <=> Iminoaspartate + Glycerone phosphate (R04292, EC 2.5.1.72). Catalysed by quinolinate synthase: nadA (LMOSLCC2540_2099).
Step 3: Quinolinate <=> Nicotinate D-ribonucleotide. Nicotinate D-ribonucleotide + Diphosphate + CO2 <=> Quinolinate + 5-Phospho-alpha-D-ribose 1-diphosphate (R03348, EC 2.4.2.19). Catalysed by nicotinate-nucleotide pyrophosphorylase (carboxylating): nadC (LMOSLCC2540_2098).
Step 4: Nicotinate D-ribonucleotide <=> Deamino-NAD+. ATP + Nicotinate D-ribonucleotide <=> Diphosphate + Deamino-NAD+ (R03005, EC 2.7.7.18). Catalysed by nicotinate-nucleotide adenylyltransferase: nadD (LMOSLCC2540_1567).
Step 5: Deamino-NAD+ <=> NAD+. ATP + Deamino-NAD+ + Ammonia <=> AMP + Diphosphate + NAD+ (R00189, EC 6.3.1.5). Catalysed by NAD+ synthase: nadE (LMOSLCC2540_1090).

Pantothenate biosynthesis, valine/L-aspartate => pantothenate (module M00119, complete in this genome)
Step 1: L-Valine <=> 3-Methyl-2-oxobutanoic acid. Reaction R01214 (ilvE), as in step 5 of module M00019.
Step 2: 3-Methyl-2-oxobutanoic acid <=> 2-Dehydropantoate. 5,10-Methylenetetrahydrofolate + 3-Methyl-2-oxobutanoic acid + H2O <=> Tetrahydrofolate + 2-Dehydropantoate (R01226, EC 2.1.2.11). Catalysed by 3-methyl-2-oxobutanoate hydroxymethyltransferase: panB (LMOSLCC2540_1983).
Step 3: 2-Dehydropantoate <=> (R)-Pantoate. (R)-Pantoate + NADP+ <=> 2-Dehydropantoate + NADPH + H+ (R02472, EC 1.1.1.169). Catalysed by 2-dehydropantoate 2-reductase: panE (LMOSLCC2540_2138).
Step 4: New starting compound: L-Aspartate <=> beta-Alanine. L-Aspartate <=> beta-Alanine + CO2 (R00489, EC 4.1.1.11, 4.1.1.15). Catalysed by aspartate 1-decarboxylase: panD (LMOSLCC2540_1981); glutamate decarboxylase: gadG (LMOSLCC2540_2398), gadB (LMOSLCC2540_2466).
Step 5: (R)-Pantoate + beta-Alanine <=> Pantothenate. ATP + (R)-Pantoate + beta-Alanine <=> AMP + Diphosphate + Pantothenate (R02473, EC 6.3.2.1). Catalysed by pantoate--beta-alanine ligase: panC (LMOSLCC2540_1982).

Coenzyme A biosynthesis, pantothenate => CoA (module M00120, complete in this genome)
Step 1: Pantothenate <=> D-4'-Phosphopantothenate. ATP + Pantothenate <=> ADP + D-4'-Phosphopantothenate (R03018, EC 2.7.1.33). Catalysed by type I pantothenate kinase: coaA (LMOSLCC2540_0922); type III pantothenate kinase: LMOSLCC2540_0224.
Step 2: D-4'-Phosphopantothenate <=> (R)-4'-Phosphopantothenoyl-L-cysteine. CTP + D-4'-Phosphopantothenate + L-Cysteine <=> CMP + Diphosphate + (R)-4'-Phosphopantothenoyl-L-cysteine (R04231, EC 6.3.2.5). Catalysed by phosphopantothenoylcysteine decarboxylase / phosphopantothenate---cysteine ligase: coaBC (LMOSLCC2540_1907).
Step 3: (R)-4'-Phosphopantothenoyl-L-cysteine <=> Pantetheine 4'-phosphate. (R)-4'-Phosphopantothenoyl-L-cysteine <=> Pantetheine 4'-phosphate + CO2 (R03269, EC 4.1.1.36). Catalysed by phosphopantothenoylcysteine decarboxylase / phosphopantothenate---cysteine ligase: coaBC.
Step 4: Pantetheine 4'-phosphate <=> Dephospho-CoA. ATP + Pantetheine 4'-phosphate <=> Diphosphate + Dephospho-CoA (R03035, EC 2.7.7.3). Catalysed by pantetheine-phosphate adenylyltransferase: coaD (LMOSLCC2540_2145).
Step 5: Dephospho-CoA <=> CoA. ATP + Dephospho-CoA <=> ADP + CoA (R00130, EC 2.7.1.24). Catalysed by dephospho-CoA kinase: coaE (LMOSLCC2540_1643).

Molybdenum cofactor biosynthesis, GTP => molybdenum cofactor (module M00880, complete in this genome)
Step 1: GTP <=> (8S)-3',8-Cyclo-7,8-dihydroguanosine 5'-triphosphate. GTP + S-Adenosyl-L-methionine + Reduced acceptor <=> (8S)-3',8-Cyclo-7,8-dihydroguanosine 5'-triphosphate + 5'-Deoxyadenosine + L-Methionine + Acceptor (R09394, EC 4.1.99.22). Catalysed by GTP 3',8-cyclase: moaA (LMOSLCC2540_1047).
Step 2: (8S)-3',8-Cyclo-7,8-dihydroguanosine 5'-triphosphate <=> Precursor Z. (8S)-3',8-Cyclo-7,8-dihydroguanosine 5'-triphosphate + H2O <=> Precursor Z + Diphosphate (R11372, EC 4.6.1.17). Catalysed by cyclic pyranopterin monophosphate synthase: moaC (LMOSLCC2540_1046).
Step 3: Precursor Z <=> Molybdopterin. Precursor Z + 2 Thiocarboxy-[sulfur-carrier protein] <=> Molybdopterin + 2 Sulfur-carrier protein (R09395, EC 2.8.1.12). Catalysed by molybdopterin synthase catalytic subunit: moaE (LMOSLCC2540_1044).
Step 4: Molybdopterin <=> Adenylated molybdopterin. ATP + Molybdopterin <=> Diphosphate + Adenylated molybdopterin (R09726, EC 2.7.7.75). Catalysed by molybdopterin adenylyltransferase: moaB (LMOSLCC2540_1048).
Step 5: Adenylated molybdopterin <=> Molybdoenzyme molybdenum cofactor. Adenylated molybdopterin + Molybdate <=> Molybdoenzyme molybdenum cofactor + AMP + H2O (R09735, EC 2.10.1.1). Catalysed by molybdopterin molybdotransferase: moeA (LMOSLCC2540_1042).

Adenine ribonucleotide biosynthesis, IMP => ADP,ATP (module M00049, complete in this genome)
Step 1: IMP <=> N6-(1,2-Dicarboxyethyl)-AMP. GTP + IMP + L-Aspartate <=> GDP + Orthophosphate + N6-(1,2-Dicarboxyethyl)-AMP (R01135, EC 6.3.4.4). Catalysed by adenylosuccinate synthase: purA (LMOSLCC2540_0062).
Step 2: N6-(1,2-Dicarboxyethyl)-AMP <=> AMP. N6-(1,2-Dicarboxyethyl)-AMP <=> Fumarate + AMP (R01083, EC 4.3.2.2). Catalysed by adenylosuccinate lyase: purB.
Step 3: AMP <=> ADP. ATP + AMP <=> 2 ADP (R00127, EC 2.7.4.3). Catalysed by adenylate kinase: adk (LMOSLCC2540_2652).
Step 4: ADP <=> ATP. ATP + NDP <=> ADP + Nucleoside triphosphate (R00331, EC 2.7.4.6). Catalysed by nucleoside-diphosphate kinase: ndk.

C1-unit interconversion, prokaryotes (module M00140, complete in this genome)
Step 1: Tetrahydrofolate <=> 5,10-Methylenetetrahydrofolate. 5,10-Methylenetetrahydrofolate + Glycine + H2O <=> Tetrahydrofolate + L-Serine (R00945, EC 2.1.2.1). Catalysed by glycine hydroxymethyltransferase: glyA (LMOSLCC2540_2572).
Step 2: 5,10-Methylenetetrahydrofolate <=> 5,10-Methenyltetrahydrofolate. 5,10-Methylenetetrahydrofolate + NADP+ <=> 5,10-Methenyltetrahydrofolate + NADPH (R01220, EC 1.5.1.5). Catalysed by methylenetetrahydrofolate dehydrogenase (NADP+) / methenyltetrahydrofolate cyclohydrolase: folD (LMOSLCC2540_1410).
Step 3: 5,10-Methenyltetrahydrofolate <=> 10-Formyltetrahydrofolate. 5,10-Methenyltetrahydrofolate + H2O <=> 10-Formyltetrahydrofolate + H+ (R01655, EC 3.5.4.9). Catalysed by methylenetetrahydrofolate dehydrogenase (NADP+) / methenyltetrahydrofolate cyclohydrolase: folD.
Step 4: 10-Formyltetrahydrofolate <=> Tetrahydrofolate. Tetrahydrofolate + Formate + ATP <=> ADP + Orthophosphate + 10-Formyltetrahydrofolate (R00943, EC 6.3.4.3). Catalysed by formate--tetrahydrofolate ligase: fhs (LMOSLCC2540_1958).

Glycine cleavage system (module M00621, complete in this genome)
Step 1: Glycine + Lipoylprotein <=> [Protein]-S8-aminomethyldihydrolipoyllysine + CO2 (R03425, EC 1.4.4.2). Catalysed by glycine cleavage system P protein (glycine dehydrogenase) subunit 1: gcvP1 (LMOSLCC2540_1399); glycine cleavage system P protein (glycine dehydrogenase) subunit 2: gcvP2 (LMOSLCC2540_1400).
Step 2: [Protein]-S8-aminomethyldihydrolipoyllysine + Tetrahydrofolate <=> Dihydrolipoylprotein + 5,10-Methylenetetrahydrofolate + Ammonia (R04125, EC 2.1.2.10). Catalysed by glycine cleavage system T protein (aminomethyltransferase): gcvT (LMOSLCC2540_1398).
Step 3: Dihydrolipoylprotein <=> Lipoylprotein. Dihydrolipoylprotein + NAD+ <=> Lipoylprotein + NADH + H+ (R03815, EC 1.8.1.4). Catalysed by dihydrolipoyl dehydrogenase: pdhD (LMOSLCC2540_1055), LMOSLCC2540_1421.
Step 4: From the substrate of step 2: Glycine + Tetrahydrofolate <=> Ammonia + 5,10-Methylenetetrahydrofolate. Glycine + Tetrahydrofolate + NAD+ <=> 5,10-Methylenetetrahydrofolate + Ammonia + CO2 + NADH + H+ (R01221, EC 1.4.1.27). Catalysed by glycine cleavage system P protein (glycine dehydrogenase) subunit 1: gcvP1; glycine cleavage system P protein (glycine dehydrogenase) subunit 2: gcvP2; dihydrolipoyl dehydrogenase: pdhD, LMOSLCC2540_1421; glycine cleavage system T protein (aminomethyltransferase): gcvT; glycine cleavage system H protein: gcvH (LMOSLCC2540_2457).

Leucine biosynthesis, 2-oxoisovalerate => 2-oxoisocaproate (module M00432, complete in this genome)
Step 1: 3-Methyl-2-oxobutanoic acid + Acetyl-CoA <=> alpha-Isopropylmalate. alpha-Isopropylmalate + CoA <=> Acetyl-CoA + 3-Methyl-2-oxobutanoic acid + H2O (R01213, EC 2.3.3.13). Catalysed by 2-isopropylmalate synthase: leuA (LMOSLCC2540_2061).
Step 2: alpha-Isopropylmalate => (2R,3S)-3-Isopropylmalate. alpha-Isopropylmalate <=> 2-Isopropylmaleate + H2O (R03968, EC 4.2.1.33). Catalysed by 3-isopropylmalate/(R)-2-methylmalate dehydratase large subunit: leuC (LMOSLCC2540_2063); 3-isopropylmalate/(R)-2-methylmalate dehydratase small subunit: leuD (LMOSLCC2540_2064). Then: (2R,3S)-3-Isopropylmalate <=> 2-Isopropylmaleate + H2O (R04001, EC 4.2.1.33). Catalysed by 3-isopropylmalate/(R)-2-methylmalate dehydratase large subunit: leuC; 3-isopropylmalate/(R)-2-methylmalate dehydratase small subunit: leuD.
Step 3: (2R,3S)-3-Isopropylmalate <=> 4-Methyl-2-oxopentanoate. (2R,3S)-3-Isopropylmalate + NAD+ <=> (2S)-2-Isopropyl-3-oxosuccinate + NADH + H+ (R04426, EC 1.1.1.85). Catalysed by 3-isopropylmalate dehydrogenase: leuB (LMOSLCC2540_2062). Then: 4-Methyl-2-oxopentanoate + CO2 <=> (2S)-2-Isopropyl-3-oxosuccinate (R01652). Non-enzymatic.

Fatty acid biosynthesis, initiation (module M00082, complete in this genome)
Step 1: Acetyl-CoA <=> Malonyl-CoA. ATP + Acetyl-CoA + HCO3- <=> ADP + Orthophosphate + Malonyl-CoA (R00742, EC 6.4.1.2). Catalysed by acetyl-CoA carboxylase, biotin carboxylase subunit: accC (LMOSLCC2540_1407); acetyl-CoA carboxylase carboxyl transferase subunit alpha: accA (LMOSLCC2540_1652); acetyl-CoA carboxylase carboxyl transferase subunit beta: accD (LMOSLCC2540_1653); acetyl-CoA carboxylase biotin carboxyl carrier protein: accB (LMOSLCC2540_1406).
Step 2: Malonyl-CoA <=> Malonyl-[acyl-carrier protein]. Malonyl-CoA + Acyl-carrier protein <=> CoA + Malonyl-[acyl-carrier protein] (R01626, EC 2.3.1.39). Catalysed by [acyl-carrier-protein] S-malonyltransferase: fabD (LMOSLCC2540_1890).
Step 3: From the substrate of step 1: Acetyl-CoA <=> Acetyl-[acyl-carrier protein]. Reaction R01624. No gene is listed for this step.
Step 4: Acetyl-[acyl-carrier protein] + Malonyl-[acyl-carrier protein] <=> Acetoacetyl-[acp]. Reaction R04355 (fabF), as in step 1 of module M00083.
Alternative to steps 3-4: Acetyl-CoA + Malonyl-[acyl-carrier protein] <=> Acetoacetyl-[acp]. Acetyl-CoA + Malonyl-[acyl-carrier protein] <=> Acetoacetyl-[acp] + CoA + CO2 (R10707, EC 2.3.1.180). Catalysed by 3-oxoacyl-[acyl-carrier-protein] synthase III: fabH (LMOSLCC2540_2301).

Pyruvate oxidation, pyruvate => acetyl-CoA (module M00307, complete in this genome)
Step 1: Pyruvate + Thiamin diphosphate => 2-(alpha-Hydroxyethyl)thiamine diphosphate. Pyruvate + Thiamin diphosphate <=> 2-(alpha-Hydroxyethyl)thiamine diphosphate + CO2 (R00014, EC 1.2.4.1, 2.2.1.6). Catalysed by pyruvate dehydrogenase E1 component subunit alpha: pdhA (LMOSLCC2540_1052); pyruvate dehydrogenase E1 component subunit beta: pdhB (LMOSLCC2540_1053); acetolactate synthase I/II/III large subunit: ilvB, alsS; acetolactate synthase I/III small subunit: ilvN.
Step 2: 2-(alpha-Hydroxyethyl)thiamine diphosphate + Enzyme N6-(lipoyl)lysine <=> [Dihydrolipoyllysine-residue acetyltransferase] S-acetyldihydrolipoyllysine + Thiamin diphosphate (R03270, EC 1.2.4.1). Catalysed by pyruvate dehydrogenase E1 component subunit alpha: pdhA; pyruvate dehydrogenase E1 component subunit beta: pdhB.
